Lactobacillus sakei strain MFPB19 (Tjmoutinho/Lactobacillus): Propanoate metabolism
Organism: Latilactobacillus sakei
9 reactions and 11 genes.
The model file names no subsystems; reactions are grouped by the subsystem or pathway that their identifiers have in BiGG, VMH, KEGG or MetaCyc, so a group may be only a fragment of its pathway.

reaction | equation | compartment | EC | gene rule | PMID
rxn00258_c: Malonyl-CoA:pyruvate carboxytransferase | Pyruvate + Malonyl-CoA <=> Acetyl-CoA + Oxaloacetate | cytosol | 2.1.3.1 | 1599__SBML_DOTHSBML_DOT__peg_._1065 | -
rxn00678_c: (S)-2-Methyl-3-oxopropanoyl-CoA:pyruvate carboxyltransferase | Pyruvate + D-methylmalonyl-CoA <=> Oxaloacetate + Propionyl-CoA | cytosol | 2.1.3.1 | 1599__SBML_DOTHSBML_DOT__peg_._1065 | -
rxn04794_c: propanoyl-CoA:formate C-propanoyltransferase | CoA + 2-Oxobutyrate <=> Formate + Propionyl-CoA | cytosol | 2.3.1.-, 2.3.1.54 | 1599__SBML_DOTHSBML_DOT__peg_._1090 | -
rxn00670_c: propanoyl-CoA:phosphate propanoyltransferase | Phosphate + Propionyl-CoA <=> CoA + Propionyl phosphate | cytosol | 2.3.1.-, 2.3.1.222, 2.3.1.8 | 1599__SBML_DOTHSBML_DOT__peg_._1475 | -
rxn00985_c: ATP:propanoate phosphotransferase | ATP + Propionate <=> ADP + Propionyl phosphate | cytosol | 2.7.2.1, 2.7.2.15 | 1599__SBML_DOTHSBML_DOT__peg_._1429 or 1599__SBML_DOTHSBML_DOT__peg_._1815 or 1599__SBML_DOTHSBML_DOT__peg_._205 | -
rxn00748_c: glycerone-phosphate phosphate-lyase (methylglyoxal-forming) | Glycerone-phosphate => Phosphate + 2-Oxopropanal | cytosol | 4.2.3.3 | 1599__SBML_DOTHSBML_DOT__peg_._1277 | -
rxn01995_c: (S)-Methylmalonyl-CoA hydrolase | H2O + D-methylmalonyl-CoA <=> CoA + H+ + Methylmalonate | cytosol | 3.1.2.17 | 1599__SBML_DOTHSBML_DOT__peg_._753 | -
rxn01710_c: Propane-1,3-diol:NAD+ 1-oxidoreductase | NADH + H+ + Propanal <=> NAD + Optal | cytosol | 1.1.1.1, 1.1.1.202 | 1599__SBML_DOTHSBML_DOT__peg_._121 | -
rxn00741_c: 2-Hydroxybutyrate:NAD+ oxidoreductase | NAD + 2-Hydroxybutyrate <=> NADH + H+ + 2-Oxobutyrate | cytosol | 1.1.1.27 | 1599__SBML_DOTHSBML_DOT__peg_._1752 or 1599__SBML_DOTHSBML_DOT__peg_._500 | -